286636.3 (emmamglass/PATHGENN): Glutathione metabolism
Organism: Streptococcus pyogenes MGAS10394
7 reactions and 5 genes.
The model file names no subsystems; reactions are grouped by the subsystem or pathway that their identifiers have in BiGG, VMH, KEGG or MetaCyc, so a group may be only a fragment of its pathway.
Identifiers like hpaz:K756_11830 are KEGG genes, often of other species, which seem to stand in for this genome's matching genes.

- R-S-Glutathione + H2O ⇌ R-S-Cysteinylglycine + L-Glutamate in the cytosol. (5-Glutamyl)-peptide:amino-acid 5-glutamyltransferase (EC 2.3.2.2), encoded by hpaz:K756_11830.
- H2O + GSH ⇌ L-Glutamate + Cys-Gly in the cytosol. Glutathione Gamma-Glutamylaminopeptidase (EC 2.3.2.2, 3.4.19.13), encoded by hpaz:K756_11830.
- L-Amino acid + GSH ⇌ (5-L-Glutamyl)-L-amino acid + Cys-Gly in the cytosol. Glutathione:L-Amino-Acid 5-Glutamyltransferase (EC 2.3.2.2), encoded by hpaz:K756_11830.
- H2O + Cys-Gly ⇌ Glycine + L-Cysteine in the cytosol. L-cysteinylglycine dipeptidase (EC 3.4.11.1, 3.4.11.2, 3.4.11.23), encoded by spa:M6_Spy0938.
- H2O + R-S-Cysteinylglycine ⇌ R-S-Alanine + Glycine in the cytosol. Cytosol Aminopeptidase (EC 3.4.11.1, 3.4.11.2, 3.4.11.23), encoded by spa:M6_Spy0938.
- NADPH + Oxidized glutathione + H+ ⇌ NADP + 2 GSH in the cytosol. Glutathione Reductase (Nadph) (EC 1.6.4.2, 1.8.1.7), encoded by spa:M6_Spy0644.
- H2O2 + 2 GSH → 2 H2O + Oxidized glutathione in the cytosol. GLUTATHIONE PEROXIDASE 6 (EC 1.11.1.9), encoded by spa:M6_Spy0524 or hyz:AXW84_14840.

Genes: spa:M6_Spy0644, hpaz:K756_11830, spa:M6_Spy0938, spa:M6_Spy0524, hyz:AXW84_14840